A KEGG organism pathway
Organism: Chlamydia pecorum W73 (Prokaryotes > Bacteria > Chlamydiota > Chlamydia)
Derived from the reference map by orthology, which does not show that the pathway is active here.

Reaction sequence 1 (genes listed for only part of it)
(1) L-Aspartate => 4-Phospho-L-aspartate. ATP + L-Aspartate <=> ADP + 4-Phospho-L-aspartate (R00480, EC 2.7.2.4). Catalysed by aspartate kinase: lysC (CPE2_0684).
(2) 4-Phospho-L-aspartate => L-Aspartate 4-semialdehyde. L-Aspartate 4-semialdehyde + Orthophosphate + NADP+ <=> 4-Phospho-L-aspartate + NADPH + H+ (R02291, EC 1.2.1.11). Catalysed by aspartate-semialdehyde dehydrogenase: asd (CPE2_0685).
(3) L-Aspartate 4-semialdehyde => (2S,4S)-4-Hydroxy-2,3,4,5-tetrahydrodipicolinate. L-Aspartate 4-semialdehyde + Pyruvate <=> (2S,4S)-4-Hydroxy-2,3,4,5-tetrahydrodipicolinate + H2O (R10147, EC 4.3.3.7). Catalysed by 4-hydroxy-tetrahydrodipicolinate synthase: dapA (CPE2_0683).
(4) (2S,4S)-4-Hydroxy-2,3,4,5-tetrahydrodipicolinate => 2,3,4,5-Tetrahydrodipicolinate. 2,3,4,5-Tetrahydrodipicolinate + NAD+ + H2O <=> (2S,4S)-4-Hydroxy-2,3,4,5-tetrahydrodipicolinate + NADH + H+ (R04198, EC 1.17.1.8). Catalysed by 4-hydroxy-tetrahydrodipicolinate reductase: dapB (CPE2_0686). Alternatively: 2,3,4,5-Tetrahydrodipicolinate + NADP+ + H2O <=> (2S,4S)-4-Hydroxy-2,3,4,5-tetrahydrodipicolinate + NADPH + H+ (R04199, EC 1.17.1.8). Catalysed by 4-hydroxy-tetrahydrodipicolinate reductase: dapB.
(5) 2,3,4,5-Tetrahydrodipicolinate <=> LL-2,6-Diaminoheptanedioate. LL-2,6-Diaminoheptanedioate + 2-Oxoglutarate <=> 2,3,4,5-Tetrahydrodipicolinate + L-Glutamate + H2O (R07613, EC 2.6.1.83). Catalysed by LL-diaminopimelate aminotransferase: CPE2_0254.
(6) LL-2,6-Diaminoheptanedioate <=> meso-2,6-Diaminoheptanedioate (R02735, EC 5.1.1.7). Catalysed by diaminopimelate epimerase: dapF (CPE2_0231).
(7) meso-2,6-Diaminoheptanedioate => L-Lysine. Reaction R00451. No gene is listed for this step.

Further reactions
* meso-2,6-Diaminoheptanedioate => UDP-N-acetylmuramoyl-L-alanyl-gamma-D-glutamyl-meso-2,6-diaminopimelate. ATP + UDP-N-acetylmuramoyl-L-alanyl-D-glutamate + meso-2,6-Diaminoheptanedioate <=> ADP + Orthophosphate + UDP-N-acetylmuramoyl-L-alanyl-gamma-D-glutamyl-meso-2,6-diaminopimelate (R02788, EC 6.3.2.13). Catalysed by UDP-N-acetylmuramoyl-L-alanyl-D-glutamate--2,6-diaminopimelate ligase: murE (CPE2_0365).
* UDP-N-acetylmuramoyl-L-alanyl-gamma-D-glutamyl-meso-2,6-diaminopimelate => UDP-N-acetylmuramoyl-L-alanyl-D-glutamyl-6-carboxy-L-lysyl-D-alanyl-D-alanine. ATP + UDP-N-acetylmuramoyl-L-alanyl-gamma-D-glutamyl-meso-2,6-diaminopimelate + D-Alanyl-D-alanine <=> ADP + Orthophosphate + UDP-N-acetylmuramoyl-L-alanyl-D-glutamyl-6-carboxy-L-lysyl-D-alanyl-D-alanine (R04617, EC 6.3.2.10). Catalysed by UDP-N-acetylmuramoyl-tripeptide--D-alanyl-D-alanine ligase: murF (CPE2_0824).

This pathway is Lysine biosynthesis - Chlamydia pecorum W73.
KEGG pathway cper00300
Class: Metabolism > Amino acid metabolism
